One subsystem of EMBL GEMs Clostridium scindens ATCC 35704, a genome-scale metabolic model of Clostridium scindens ATCC 35704: 6 reactions and 2 genes.
The model file names no subsystems; reactions are grouped by the subsystem or pathway that their identifiers have in BiGG, VMH, KEGG or MetaCyc, so a group may be only a fragment of its pathway.

- H2O + NAD+ + Propanal => 2 H+ + NADH + Propionate (n-C3:0) in the cytosol. Aldehyde dehydrogenase  propanal  NAD, encoded by HDCHBGLK_RS11460 [WP_004607041_1].
- H2O + NAD+ + Aminoacetaldehyde => Glycine + H+ + NADH in the cytosol. Aldehyde dehydrogenase  aminoacetaldehyde  NAD, encoded by HDCHBGLK_RS11460 [WP_004607041_1].
- 2 Glyoxylate + H+ => CO2 + 2 Hydroxy 3 oxopropanoate in the cytosol. Glyoxalate carboligase (EC 4.1.1.47), no gene assigned.
- (R)-Glycerate + NAD+ <=> H+ + NADH + 2 Hydroxy 3 oxopropanoate in the cytosol. 2 hydroxy 3 oxopropionate reductase  NAD (EC 1.1.1, 1.1.1.60), encoded by HDCHBGLK_RS16190 [WP_004606707_1].
- 2-Methylcitrate <=> Methylisocitrate in the cytosol. Methyl cis aconitase, no gene assigned.
- Beta D glucose 6 phosphate <=> Beta D Glucose 1 phosphate in the cytosol. B phosphoglucomutase (EC 5.4.2.6), no gene assigned.

Subsystem: Carbohydrates and related molecules